UREA CYCLE in an organism or community that the file does not name
Subsystem of reduced_model_S13 (LewisLabUCSD/iCHO3K), a genome-scale metabolic model of an organism or community that the file does not name. It holds 21 reactions and 29 genes.

- l-argininium(1+) + h2o -> ornithine + urea ch4n2o in the cytosol. arginase (EC 3.5.3.1), encoded by Arg1 or Arg2.
- H+ + ornithine -> co2 + putrescine in the cytosol. Ornithine Decarboxylase (EC 4.1.1.17), encoded by Odc1.
- s-adenosylmethioninamine + putrescine <-> H+ + 5-methylthioadenosine + spermidine in the cytosol. GapFill-R01920 (EC 2.5.1.16), encoded by Srm.
- NAD+ + spermidine <-> H+ + NADH + dehydrospermidine in the cytosol. RE1897 (EC 2.5.1.46), encoded by Dhps.
- dehydrospermidine <-> 1 3 diaminopropane c3h12n2 + 1-pyrrolinium in the cytosol. dehydrospermidine:N-4-aminobutylidenetransferase, encoded by Dhps.
- spermidine + l-lysinium(1+) <-> 1 3 diaminopropane c3h12n2 + deoxyhypusine in the cytosol. RE1899, no gene assigned.
- 4-aminobutanal <-> h2o + 1-pyrrolinium in the cytosol. 4-Aminobutanal dehydratase (EC 2.6.1.82), no gene assigned.
- s-adenosylmethioninamine + spermidine -> H+ + spermine c10h30n4 + 5-methylthioadenosine in the cytosol. spermine synthase (EC 2.5.1.16, 2.5.1.22), encoded by Sms or LOC100769680 or LOC100765797 or LOC100769528.
- atp c10h12n5o13p3 + creatine cytosol <-> H+ + adp c10h12n5o10p2 + phosphocreatine in the cytosol. ATP Creatine kinase (c) (EC 2.7.3.2), encoded by Ckb or Ckm or LOC118237687.
- creatine cytosol [cytosol] -> creatine cytosol [mitochondrion]. Creatine transport to/from mitochondria via diffusion, no gene assigned.
- atp c10h12n5o13p3 + creatine cytosol <-> H+ + adp c10h12n5o10p2 + phosphocreatine in the mitochondrion. ATP Creatine kinase (EC 2.7.3.2), encoded by Ckmt2 or Ckmt1b.
- phosphocreatine [mitochondrion] -> phosphocreatine [cytosol]. Phosphocreatine transport to/from mitochondria via diffusion, no gene assigned.
- l-glutamate(1-) + atp c10h12n5o13p3 -> adp c10h12n5o10p2 + l-glutamate 5-phosphate in the mitochondrion. glutamate 5-kinase (m) (EC 2.7.2.11), encoded by Aldh18a1.
- H+ + NADPH + l-glutamate 5-phosphate -> NADP+ + phosphate + l-glutamate 5-semialdehyde in the mitochondrion. glutamate-5-semialdehyde dehydrogenase (m) (EC 1.2.1.41), encoded by Aldh18a1.
- h2o + co2 <-> H+ + bicarbonate in the cytosol. HCO3 equilibration reaction (EC 4.2.1.1), encoded by Ca2 or Ca3 or Ca1 or Ca13 or Ca4 or Ca7 or Ca12 or Ca14.
- h2o + co2 <-> H+ + bicarbonate in the mitochondrion. HCO3 equilibration reaction, mitochondrial (EC 4.2.1.1), encoded by Ca5a or Ca5b.
- 2 H+ + NADH + 1-pyrroline-5-carboxylate -> NAD+ + l-proline in the cytosol. pyrroline-5-carboxylate reductase (EC 1.5.1.2, 1.5.99.8), encoded by Pycr2 or Pycr3.
- FAD + sarcosine c3h7no2 + 5,6,7,8-tetrahydrofolate -> glycine + FADH2 + 5,10-methylenetetrahydrofolate in the mitochondrion. Sarcosine dehydrogenase (m), encoded by Sardh.
- l-glutamine + pyruvate -> l-alanine + 2-oxoglutaramate in the cytosol. glutamine-pyruvate aminotransferase (EC 2.6.1.15), no gene assigned.
- pyruvate + l-glutamine -> l-alanine + 2-oxoglutaramate in the mitochondrion. glutamine-pyruvate aminotransferase (mitochondrial) (EC 2.6.1.15), no gene assigned.
- h2o + 2-oxoglutaramate -> ammonium + 2-oxoglutarate in the mitochondrion. 2-Oxoglutaramate amidohydrolase (mitochondrial) (EC 3.5.1.111, 3.5.1.3), encoded by Nit2.

Genes: Arg1, Arg2, Ckmt2, Ckmt1b, Ckb, Ckm, LOC118237687, Aldh18a1, Ca2, Ca3, Ca1, Ca13, Ca4, Ca7, Ca12, Ca14, Ca5a, Ca5b, Odc1, Pycr2, Pycr3, Dhps, Sardh, Srm, Sms, LOC100769680, LOC100765797, LOC100769528, Nit2